sulfur assimilation in Arabidopsis thaliana
Subsystem of Arnold2014_WT_Cntl_Loopless_Rmin (HAHerrmann/FluxSamplingCol0Fum2), a genome-scale metabolic model of Arabidopsis thaliana. It holds 4 reactions and 11 genes.

- ATP + Sulfate => Diphosphate, Pyrophosphate + Adenosine 5-phosphosulfate in the chloroplast. ATP sulfurylase (EC 2.7.7.4), encoded by 4*(APS1 or APS2 or APS3 or APS4).
- 2 Glutathione + Adenosine 5-phosphosulfate => Glutathione disulfide + H+, proton + Adenosine 5-phosphate + Sulfite in the chloroplast. APS reductase (EC 1.8.4.9), encoded by APR1 or APR2 or APR3.
- H+, proton + NADPH + Glutathione disulfide => 2 Glutathione + NADP+ in the chloroplast. GSSG reductase (EC 1.8.1.7), encoded by 2*(GR).
- 3 Reduced ferredoxin + 7 H+, proton + Sulfite => Hydrogen sulfide + 3 H2O, water + 3 Oxidized ferredoxin in the chloroplast. SO3 reductase (EC 1.8.7.1), encoded by SIR.